One subsystem of AGORA2 Staphylococcus aureus subsp aureus 21232, a genome-scale metabolic model of Staphylococcus aureus subsp aureus 21232, version 2.01: 5 reactions and 4 genes.

- ATP + proton + Propionate → Propinol adenylate + Diphosphate in the cytosol. Propanoate:CoA ligase (AMP-forming) irreversible, encoded by SA21232_RS08290.
- Propinol adenylate + Coenzyme A ⇌ AMP + proton + Propanoyl-CoA in the cytosol. Propinol Adenylate:Coa Ligase (AMP-Forming) Ec:6.2.1.17 Ec:6.2.1.1, encoded by SA21232_RS08290.
- ATP + D-glycerate → 3-Phospho-D-glycerate + ADP + proton in the cytosol. ATP:(R)-Glycerate 3-Phosphotransferase Ec:2.7.1.31, encoded by SA21232_RS16665 or SA21232_RS09410.
- Isocitrate + Nicotinamide adenine dinucleotide phosphate ⇌ oxalatosuccinate(3-) + proton + Nicotinamide adenine dinucleotide phosphate - reduced in the cytosol. Isocitrate:NADP+ Oxidoreductase (Decarboxylating) Ec:1.1.1.42, encoded by SA21232_RS10190.
- oxalatosuccinate(3-) + proton → 2-Oxoglutarate + Carbon dioxide in the cytosol. Oxalosuccinate:NADP+ Oxidoreductase (Decarboxylating) Ec:1.1.1.42, encoded by SA21232_RS10190.

Genes: SA21232_RS10190, SA21232_RS08290, SA21232_RS16665, SA21232_RS09410

Subsystem: Unassigned